One subsystem of iFF708 (Sophlechim/Modelagem-in-silico-de-plataformas-microbianas-em-escala-gen-mica), a genome-scale metabolic model of Saccharomyces cerevisiae S288C: 23 reactions and 19 genes.

- L-aspartate_C4H7NO4 + ATP_C10H16N5O13P3 → 4-phospho-L-aspartate_C4H8NO7P + ADP_C10H15N5O10P2 in the cytosol. Aspartokinase (EC 2.7.2.4), encoded by HOM3.
- NADPH_C21H30N7O17P3 + 4-phospho-L-aspartate_C4H8NO7P → NADP(+)_C21H28N7O17P3 + phosphate_H3O4P + L-aspartate 4-semialdehyde_C4H7NO3 in the cytosol. Aspartate-semialdehyde dehydrogenase (EC 1.2.1.11), encoded by HOM2.
- NADH_C21H29N7O14P2 + L-aspartate 4-semialdehyde_C4H7NO3 → NAD(+)_C21H27N7O14P2 + L-homoserine_C4H9NO3 in the cytosol. Homoserine dehydrogenase (EC 1.1.1.3), encoded by HOM6.
- ATP_C10H16N5O13P3 + L-homoserine_C4H9NO3 → O-phospho-L-homoserine_C4H10NO6P + ADP_C10H15N5O10P2 in the cytosol. Homoserine kinase (EC 2.7.1.39), encoded by THR1.
- O-phospho-L-homoserine_C4H10NO6P → phosphate_H3O4P + L-threonine_C4H9NO3 in the cytosol. Threonine synthase (EC 4.2.3.1), encoded by THR4.
- NAD(+)_C21H27N7O14P2 + L-threonine_C4H9NO3 → NADH_C21H29N7O14P2 + glycine_C2H5NO2 + acetate_C2H4O2 in the cytosol. Threonine dehydrogenase (EC 1.1.1.103), no gene assigned.
- L-alanine_C3H7NO2 + glyoxylate_C2H2O3 ⇌ pyruvate_C3H4O3 + glycine_C2H5NO2 in the cytosol. Alanine--glyoxylate aminotransferase 1 (EC 2.6.1.44), encoded by AGX1.
- NAD(+)_C21H27N7O14P2 + glycine_C2H5NO2 + tetrahydrofolate_C19H23N7O6 → 5,10-methylenetetrahydrofolate_C20H23N7O6 + NADH_C21H29N7O14P2 + NH3_H3N + CO2_CO2 in the cytosol. Aminomethyltransferase, mitochondrial (EC 2.1.2.10), encoded by GCV1.
- L-serine_C3H7NO3 + tetrahydrofolate_C19H23N7O6 ⇌ 5,10-methylenetetrahydrofolate_C20H23N7O6 + glycine_C2H5NO2 in the cytosol. Serine hydroxymethyltransferase, cytosolic (EC 2.1.2.1), encoded by SHM2.
- L-threonine_C4H9NO3 → acetaldehyde_C2H4O + glycine_C2H5NO2 in the cytosol. Low specificity L-threonine aldolase (EC 4.1.2.5), encoded by GLY1.
- L-threonine_C4H9NO3 → 2-oxobutanoate_C4H6O3 + NH3_H3N in the cytosol. L-threonine dehydratase (EC 4.3.1.19), encoded by CHA1.
- NAD(+)_C21H27N7O14P2 + 3-phospho-D-glycerate_C3H7O7P → NADH_C21H29N7O14P2 + 3-phosphonooxypyruvate_C3H5O7P in the cytosol. D-3-phosphoglycerate dehydrogenase 1 (EC 1.1.1.95), encoded by SER3.
- L-glutamate_C5H9NO4 + 3-phosphonooxypyruvate_C3H5O7P → O-phosphoserine_C3H8NO6P + 2-oxoglutarate_C5H6O5 in the cytosol. Phosphoserine aminotransferase (EC 2.6.1.52), encoded by SER1.
- O-phosphoserine_C3H8NO6P → L-serine_C3H7NO3 + phosphate_H3O4P in the cytosol. Phosphoserine phosphatase (EC 3.1.3.3), encoded by SER2.
- L-serine_C3H7NO3 + homocysteine_C4H9NO2S → L-cystathionine_C7H14N2O4S in the cytosol. Cystathionine beta-synthase (EC 4.2.1.22), encoded by CYS4.
- L-serine_C3H7NO3 → pyruvate_C3H4O3 + NH3_H3N in the cytosol. L-serine dehydratase (EC 4.3.1.17), encoded by SDL1.
- L-serine_C3H7NO3 → pyruvate_C3H4O3 + NH3_H3N in the cytosol. L-serine dehydratase (EC 4.3.1.17), encoded by CHA1.
- NAD(+)_C21H27N7O14P2 + 3-phospho-D-glycerate_C3H7O7P → NADH_C21H29N7O14P2 + 3-phosphonooxypyruvate_C3H5O7P in the cytosol. D-3-phosphoglycerate dehydrogenase 2 (EC 1.1.1.95), encoded by SER33.
- NADPH_C21H30N7O17P3 + L-aspartate 4-semialdehyde_C4H7NO3 → NADP(+)_C21H28N7O17P3 + L-homoserine_C4H9NO3 in the cytosol. Homoserine dehydrogenase (EC 1.1.1.3), encoded by HOM6.
- L-threonine_C4H9NO3 → 2-oxobutanoate_C4H6O3 + NH3_H3N in the mitochondrion. Threonine dehydratase, mitochondrial (EC 4.3.1.19), encoded by ILV1.
- L-serine_C3H7NO3 + tetrahydrofolate_C19H23N7O6 ⇌ 5,10-methylenetetrahydrofolate_C20H23N7O6 + glycine_C2H5NO2 in the mitochondrion. Serine hydroxymethyltransferase, mitochondrial (EC 2.1.2.1), encoded by SHM1.
- lipoamide_C8H15NOS2 + glycine_C2H5NO2 ⇌ CO2_CO2 + S-aminomethyldihydrolipoylprotein_C9H19N2OS2R in the mitochondrion. Glycine dehydrogenase [decarboxylating], mitochondrial (EC 1.4.4.2), encoded by GCV2.
- glycine_C2H5NO2 [mitochondrion] + NAD(+)_C21H27N7O14P2 [mitochondrion] + tetrahydrofolate_C19H23N7O6 [mitochondrion] → 5,10-methylenetetrahydrofolate_C20H23N7O6 [mitochondrion] + NH3_H3N [cytosol] + NADH_C21H29N7O14P2 [mitochondrion] + CO2_CO2 [cytosol]. Aminomethyltransferase, mitochondrial (EC 2.1.2.10), encoded by GCV1.

Genes: CYS4, GCV2, THR4, HOM3, HOM2, THR1, SER3, SER2, GLY1, ILV1, AGX1, SER33, SDL1, GCV1, SER1, SHM1, SHM2, CHA1, HOM6

Subsystem: Glycine, serine, and threonine metabolism